Biosynthesis of various plant secondary metabolites - Streptococcus agalactiae 138P
KEGG pathway sagp00999
Organism: Streptococcus agalactiae 138P (Prokaryotes > Bacteria > Bacilli > Streptococcus)
The steps and any description are KEGG's general ones. This genome's genes are matched to them by orthology.
Class: Metabolism > Biosynthesis of other secondary metabolites

Reactions:
  L-Methionine => S-Adenosyl-L-methionine. Orthophosphate + Diphosphate + S-Adenosyl-L-methionine <=> ATP + L-Methionine + H2O (R00177, EC 2.5.1.6). Catalysed by S-adenosylmethionine synthetase: V193_03935.
